One subsystem of Lactobacillus plantarum strain 8 RA-3 (Tjmoutinho/Lactobacillus), a genome-scale metabolic model of Lactiplantibacillus plantarum: 5 reactions and 5 genes.
The model file names no subsystems; reactions are grouped by the subsystem or pathway that their identifiers have in BiGG, VMH, KEGG or MetaCyc, so a group may be only a fragment of its pathway.

- H2O + Cys-Gly <-> Glycine + L-Cysteine in the cytosol. L-cysteinylglycine dipeptidase (EC 3.4.11.1, 3.4.11.2, 3.4.11.23), encoded by 1590_._172_._peg_._611 or 1590_._172_._peg_._2462.
- ATP + Glycine + gamma-Glutamylcysteine -> ADP + Phosphate + GSH + H+ in the cytosol. gamma-L-Glutamyl-L-cysteine:glycine ligase (ADP-forming) (EC 6.3.2.3), encoded by 1590_._172_._peg_._1432.
- H2O2 + 2 GSH -> 2 H2O + Oxidized glutathione in the cytosol. Glutathione:hydrogen-peroxide oxidoreductase (EC 1.11.1.9), encoded by 1590_._172_._peg_._586 or 1590_._172_._peg_._586.
- 2 GSH + H2S2O3 <-> H+ + Sulfite + Oxidized glutathione + H2S in the cytosol. Thiosulfate:thiol sulfurtransferase (EC 2.8.1.3), encoded by 1590_._172_._peg_._2075.
- ATP + L-Glutamate + L-Cysteine -> ADP + Phosphate + H+ + gamma-Glutamylcysteine in the cytosol. L-Glutamate:L-cysteine gamma-ligase (ADP-forming) (EC 6.3.2.2), encoded by 1590_._172_._peg_._1432.

Subsystem: Glutathione metabolism